KBase model GCF_000006865.1: Transport
Organism: Lactococcus lactis subsp. lactis Il1403
50 reactions and 50 genes.
The model file names no subsystems; reactions are grouped by the subsystem or pathway that their identifiers have in BiGG, VMH, KEGG or MetaCyc, so a group may be only a fragment of its pathway.

reaction | equation | compartment | EC | gene rule | PMID
L-methionine R-oxide transport via ABC system | H2O [cytosol] + ATP [cytosol] + L-methionine R-oxide [extracellular space] => ADP [cytosol] + Phosphate [cytosol] + H+ [cytosol] + L-methionine R-oxide [cytosol] | several | - | L117444 and L120334 and L118475 and L122401 and L119452 | -
Lead (Pb+2) ABC transporter | H2O [cytosol] + ATP [cytosol] + Pb [cytosol] => ADP [cytosol] + Phosphate [cytosol] + H+ [cytosol] + Pb [extracellular space] | several | - | L63697 and L96595 and L70979 | -
oligopeptide-transporting ATPase | H2O [cytosol] + ATP [cytosol] + L-alanylglycine [extracellular space] => ADP [cytosol] + Phosphate [cytosol] + H+ [cytosol] + L-alanylglycine [cytosol] | several | 3.6.3.23, 3.A.1.5.- | (L92192 and L150031) or (L90358 and L147936) or L148976 or (L145267 and L143312 and L124415 and L88446) | -
Dipeptide transport via ABC system (ala-thr) | H2O [cytosol] + ATP [cytosol] + ala-L-Thr-L [extracellular space] => ADP [cytosol] + Phosphate [cytosol] + H+ [cytosol] + ala-L-Thr-L [cytosol] | several | 3.A.1.5.- | (L92192 and L150031) or (L90358 and L147936) or L148976 or (L145267 and L143312 and L124415 and L88446) | -
Dipeptide transport via ABC system (ala-glu) | H2O [cytosol] + ATP [cytosol] + ala-L-glu-L [extracellular space] => ADP [cytosol] + Phosphate [cytosol] + H+ [cytosol] + ala-L-glu-L [cytosol] | several | 3.A.1.5.- | (L92192 and L150031) or (L90358 and L147936) or L148976 or (L145267 and L143312 and L124415 and L88446) | -
salicin transport via PEP:Pyr PTS | Phosphoenolpyruvate [cytosol] + Salicin [extracellular space] <=> Pyruvate [cytosol] + Salicin-6P [cytosol] | several | - | L120628 and L90678 | -
glycerol-3-phosphate transport in via proton symport | H+ [extracellular space] + Glycerol-3-phosphate [extracellular space] <=> H+ [cytosol] + Glycerol-3-phosphate [cytosol] | several | - | L148346 | -
oligopeptide-transporting ATPase | H2O [cytosol] + ATP [cytosol] + Cys-Gly [extracellular space] => ADP [cytosol] + Phosphate [cytosol] + H+ [cytosol] + Cys-Gly [cytosol] | several | 3.6.3.23, 3.A.1.5.- | (L92192 and L150031) or (L90358 and L147936) or L148976 or (L145267 and L143312 and L124415 and L88446) | -
Ammonia transport via diffusion | NH3 [extracellular space] <=> NH3 [cytosol] | several | - | L0236 | -
oligopeptide-transporting ATPase | H2O [cytosol] + ATP [cytosol] + Gly-Met [extracellular space] => ADP [cytosol] + Phosphate [cytosol] + H+ [cytosol] + Gly-Met [cytosol] | several | 3.6.3.23, 3.A.1.5.- | (L92192 and L150031) or (L90358 and L147936) or L148976 or (L145267 and L143312 and L124415 and L88446) | -
cytochrome oxidase bo3 (ubiquinol-8: 2.5 protons) | 0.5 O2 [cytosol] + 2.5 H+ [cytosol] + Ubiquinol-8 [cytosol] => H2O [cytosol] + 2.5 H+ [extracellular space] + Ubiquinone-8 [cytosol] | several | - | (L109201 and L107726) or (L112352 and L110479) | -
oligopeptide-transporting ATPase | H2O [cytosol] + ATP [cytosol] + ala-L-asp-L [extracellular space] => ADP [cytosol] + Phosphate [cytosol] + H+ [cytosol] + ala-L-asp-L [cytosol] | several | 3.6.3.23, 3.A.1.5.- | (L92192 and L150031) or (L90358 and L147936) or L148976 or (L145267 and L143312 and L124415 and L88446) | -
Gly-Phe ABC transporters | H2O [cytosol] + ATP [cytosol] + Gly-Phe [extracellular space] => ADP [cytosol] + Phosphate [cytosol] + H+ [cytosol] + Gly-Phe [cytosol] | several | 3.A.1.5.- | (L92192 and L150031) or (L90358 and L147936) or L148976 or (L145267 and L143312 and L124415 and L88446) | -
ferrichrome transport via ABC system | H2O [cytosol] + ATP [cytosol] + Ferrichrome [extracellular space] => ADP [cytosol] + Phosphate [cytosol] + H+ [cytosol] + Ferrichrome [cytosol] | several | - | L128386 | -
Butyro-betaine ABC transport | H2O [cytosol] + ATP [cytosol] + Butyro-betaine [extracellular space] => ADP [cytosol] + Phosphate [cytosol] + H+ [cytosol] + Butyro-betaine [cytosol] | several | - | L74195 and L72477 | -
Gly-Cys ABC transporters | H2O [cytosol] + ATP [cytosol] + Gly-Cys [extracellular space] => ADP [cytosol] + Phosphate [cytosol] + H+ [cytosol] + Gly-Cys [cytosol] | several | 3.A.1.5.- | (L92192 and L150031) or (L90358 and L147936) or L148976 or (L145267 and L143312 and L124415 and L88446) | -
Xanthine ion-coupled transport | H+ [extracellular space] + XAN [extracellular space] <=> H+ [cytosol] + XAN [cytosol] | several | 2.A.40.-.- | L160092 and L46118 | -
oligopeptide-transporting ATPase | H2O [cytosol] + ATP [cytosol] + Gly-Gln [extracellular space] => ADP [cytosol] + Phosphate [cytosol] + H+ [cytosol] + Gly-Gln [cytosol] | several | 3.6.3.23, 3.A.1.5.- | (L92192 and L150031) or (L90358 and L147936) or L148976 or (L145267 and L143312 and L124415 and L88446) | -
riboflavin transport in via proton symport | H+ [extracellular space] + Riboflavin [extracellular space] <=> H+ [cytosol] + Riboflavin [cytosol] | several | - | L106755 | -
monosaccharide-transporting ATPase | H2O [cytosol] + ATP [cytosol] + Thyminose [extracellular space] => ADP [cytosol] + Phosphate [cytosol] + H+ [cytosol] + Thyminose [cytosol] | several | 3.6.3.17 | L85737 and L83296 and L82310 and L84240 | -
ZN2t4 | Zn2+ [cytosol] + H+ [extracellular space] + K+ [extracellular space] <=> Zn2+ [extracellular space] + H+ [cytosol] + K+ [cytosol] | several | - | L49325 | -
Gly-Try ABC transporters | H2O [cytosol] + ATP [cytosol] + Gly-Tyr [extracellular space] => ADP [cytosol] + Phosphate [cytosol] + H+ [cytosol] + Gly-Tyr [cytosol] | several | 3.A.1.5.- | (L92192 and L150031) or (L90358 and L147936) or L148976 or (L145267 and L143312 and L124415 and L88446) | -
Proton sodium antiport | H+ [cytosol] + Na+ [extracellular space] <=> H+ [extracellular space] + Na+ [cytosol] | several | - | (L187315 and L176399) or (L187315 and L176399) | -
cobalt transport in/out via permease (no H+) | Co2+ [cytosol] <=> Co2+ [extracellular space] | several | - | L56275 and L13157 and L111525 | -
arsenobetaine transport in via ABC system | H2O [cytosol] + ATP [cytosol] + ARSENOBETAINE [extracellular space] => ADP [cytosol] + Phosphate [cytosol] + H+ [cytosol] + ARSENOBETAINE [cytosol] | several | - | L74195 and L72477 | -
L-methionine S-oxide transport via ABC system | H2O [cytosol] + ATP [cytosol] + L-Methionine S-oxide [extracellular space] => ADP [cytosol] + Phosphate [cytosol] + H+ [cytosol] + L-Methionine S-oxide [cytosol] | several | - | L117444 and L120334 and L118475 and L122401 and L119452 | -
chlorideion transport out via diffusion | Cl- [cytosol] <=> Cl- [extracellular space] | several | - | L105113 | -
oligopeptide-transporting ATPase | H2O [cytosol] + ATP [cytosol] + Ala-Leu [extracellular space] => ADP [cytosol] + Phosphate [cytosol] + H+ [cytosol] + Ala-Leu [cytosol] | several | 3.6.3.23, 3.A.1.5.- | (L92192 and L150031) or (L90358 and L147936) or L148976 or (L145267 and L143312 and L124415 and L88446) | -
cadminum transport out via antiport | H+ [extracellular space] + K+ [extracellular space] + Cd2+ [cytosol] <=> H+ [cytosol] + K+ [cytosol] + Cd2+ [extracellular space] | several | - | L49325 | -
oligopeptide-transporting ATPase | H2O [cytosol] + ATP [cytosol] + gly-asp-L [extracellular space] => ADP [cytosol] + Phosphate [cytosol] + H+ [cytosol] + gly-asp-L [cytosol] | several | 3.6.3.23 | (L92192 and L150031) or (L90358 and L147936) or L148976 or (L145267 and L143312 and L124415 and L88446) | -
Hypoxanthine ion-coupled transport | H+ [extracellular space] + HYXN [extracellular space] <=> H+ [cytosol] + HYXN [cytosol] | several | - | L171588 | -
Dipeptide transport via ABC system (gly-pro-L) | H2O [cytosol] + ATP [cytosol] + gly-pro-L [extracellular space] => ADP [cytosol] + Phosphate [cytosol] + H+ [cytosol] + gly-pro-L [cytosol] | several | 3.A.1.5.- | (L92192 and L150031) or (L90358 and L147936) or L148976 or (L145267 and L143312 and L124415 and L88446) | -
sulfate transport in via proton symport | Sulfate [extracellular space] + H+ [extracellular space] <=> Sulfate [cytosol] + H+ [cytosol] | several | 2.A.53.-.- | L1004 | -
D-ribose transport out via ABC system | H2O [cytosol] + ATP [cytosol] + D-Ribose [cytosol] => ADP [cytosol] + Phosphate [cytosol] + H+ [cytosol] + D-Ribose [extracellular space] | several | 3.A.1.2.- | L85737 and L83296 and L82310 and L84240 | -
Gly-Leu ABC transporters | H2O [cytosol] + ATP [cytosol] + Gly-Leu [extracellular space] => ADP [cytosol] + Phosphate [cytosol] + H+ [cytosol] + Gly-Leu [cytosol] | several | 3.A.1.5.- | (L92192 and L150031) or (L90358 and L147936) or L148976 or (L145267 and L143312 and L124415 and L88446) | -
Biotin ABC transporter | H2O [cytosol] + ATP [cytosol] + BIOT [extracellular space] => ADP [cytosol] + Phosphate [cytosol] + H+ [cytosol] + BIOT [cytosol] | several | - | L1011 and L24031 | -
ABC-type manganese permease complex | H2O [cytosol] + ATP [cytosol] + Mn2+ [extracellular space] => ADP [cytosol] + Phosphate [cytosol] + Mn2+ [cytosol] + H+ [cytosol] | several | 3.6.3.35, 3.A.1.15.-, 7.2.2.c | L150744 and L149891 and L148957 | -
O2 transport via diffusion | O2 [extracellular space] <=> O2 [cytosol] | several | - | - | -
Dipeptide transport via ABC system (gly-glu) | H2O [cytosol] + ATP [cytosol] + gly-glu-L [extracellular space] => ADP [cytosol] + Phosphate [cytosol] + H+ [cytosol] + gly-glu-L [cytosol] | several | - | (L92192 and L150031) or (L90358 and L147936) or L148976 or (L145267 and L143312 and L124415 and L88446) | -
oligopeptide-transporting ATPase | H2O [cytosol] + ATP [cytosol] + Ala-Gln [extracellular space] => ADP [cytosol] + Phosphate [cytosol] + H+ [cytosol] + Ala-Gln [cytosol] | several | 3.6.3.23, 3.A.1.5.- | (L92192 and L150031) or (L90358 and L147936) or L148976 or (L145267 and L143312 and L124415 and L88446) | -
Dipeptide transport via ABC system (met-ala) | H2O [cytosol] + ATP [cytosol] + met-L-ala-L [extracellular space] => ADP [cytosol] + Phosphate [cytosol] + H+ [cytosol] + met-L-ala-L [cytosol] | several | 3.A.1.5.- | (L92192 and L150031) or (L90358 and L147936) or L148976 or (L145267 and L143312 and L124415 and L88446) | -
Dipeptide transport via ABC system (gly-asn) | H2O [cytosol] + ATP [cytosol] + gly-asn-L [extracellular space] => ADP [cytosol] + Phosphate [cytosol] + H+ [cytosol] + gly-asn-L [cytosol] | several | 3.A.1.5.- | (L92192 and L150031) or (L90358 and L147936) or L148976 or (L145267 and L143312 and L124415 and L88446) | -
oligopeptide-transporting ATPase | H2O [cytosol] + ATP [cytosol] + Ala-His [extracellular space] => ADP [cytosol] + Phosphate [cytosol] + H+ [cytosol] + Ala-His [cytosol] | several | 3.6.3.23, 3.A.1.5.- | (L92192 and L150031) or (L90358 and L147936) or L148976 or (L145267 and L143312 and L124415 and L88446) | -
CO2 transporter via diffusion | CO2 [extracellular space] <=> CO2 [cytosol] | several | - | - | -
transport of 4-hydroxybenzyl alcohol [extraorganism-cytosol](passive) | 4-Hydroxy-benzylalcohol [cytosol] => 4-Hydroxy-benzylalcohol [extracellular space] | several | - | - | -
Glycoaldehydye reversible transport | Glycolaldehyde [cytosol] => Glycolaldehyde [extracellular space] | several | - | - | -
Copper transport via ABC system | H2O [cytosol] + ATP [cytosol] + Cu2+ [extracellular space] => ADP [cytosol] + Phosphate [cytosol] + Cu2+ [cytosol] + H+ [cytosol] | several | - | L63697 and L45966 and L96595 and L70979 | -
Copper-transporting ATPase | H2O [cytosol] + ATP [cytosol] + Cu2+ [cytosol] => ADP [cytosol] + Phosphate [cytosol] + Cu2+ [extracellular space] + H+ [cytosol] | several | 3.6.3.-, 3.6.3.4, 3.A.3.-.- | L63697 and L45966 and L96595 and L70979 | -
Mg2+-importing ATPase | H2O [cytosol] + ATP [cytosol] + Mg [extracellular space] => ADP [cytosol] + Phosphate [cytosol] + H+ [cytosol] + Mg [cytosol] | several | 3.6.3.2, 7.2.2.m | - | -
magnesium transport in/out via permease (no H+) | Mg [cytosol] <=> Mg [extracellular space] | several | 1.A.35.-.- | L56275 and L13157 and L111525 | -

Genes: L117444, L120334, L118475, L122401, L119452, L63697, L96595, L70979, L92192, L150031, L90358, L147936, L148976, L145267, L143312, L124415, L88446, L120628, L90678, L45966, L148346, L0236, L109201, L107726, L112352, L110479, L128386, L74195, L72477, L160092, L46118, L106755, L85737, L83296, L82310, L84240, L49325, L187315, L176399, L56275, L13157, L111525, L105113, L171588, L1004, L1011, L24031, L150744, L149891, L148957